One subsystem of MAG1 (Sahak212/metabolic_models), a genome-scale metabolic model of an organism or community that the file does not name: 3 reactions and 1 gene.

- H2O + Formylanthranilate <=> H+ + Formate + Anthranilate in the cytosol. N-Formylanthranilate amidohydrolase (EC 3.5.1.9), encoded by gnl_Prokka_MAG1_2_113180_113797.
- H2O + N-Formylkynurenine <=> H+ + Formate + L-Kynurenine in the cytosol. N-Formyl-L-kynurenine amidohydrolase (EC 3.5.1.9), encoded by gnl_Prokka_MAG1_2_113180_113797.
- H2O + 5-Hydroxy-N-formylkynurenine <=> H+ + Formate + 5-Hydroxykynurenine in the cytosol. Aryl-formylamine amidohydrolase (EC 3.5.1.9), encoded by gnl_Prokka_MAG1_2_113180_113797.

Subsystem: L-tryptophan degradation to 2-amino-3-carboxymuconate semialdehyde